One subsystem of Pseudomonas_E_sp_S36_bc31_testmultiplegenomes (TheMEMOLab/SalmonMicrobialGenomeAtlas_SMGA), a genome-scale metabolic model of an organism or community that the file does not name: 9 reactions and 7 genes.
The model file names no subsystems; reactions are grouped by the subsystem or pathway that their identifiers have in BiGG, VMH, KEGG or MetaCyc, so a group may be only a fragment of its pathway.

1. ATP thiamine diphosphotransferase, EC 2.7.6.2
   ATP + Thiamin → H+ + Thiamine diphosphate + AMP  (cytosol)
   Genes: unknown gene

2. ATP 4 amino 5 hydroxymethyl 2 methylpyrimidine 5 phosphotransferase, EC 2.7.1.49
   ATP + 4-Amino-5-hydroxymethyl-2-methylpyrimidine → H+ + ADP + 4-Amino-2-methyl-5-phosphomethylpyrimidine  (cytosol)
   Genes: Pseudomonas_E_sp._S36_bc31__testmultiplegenomes.RAST.CDS.5020

3. ATP 4 amino 2 methyl 5 phosphomethylpyrimidine phosphotransferase, EC 2.7.4.7
   ATP + H+ + 4-Amino-2-methyl-5-phosphomethylpyrimidine → ADP + 2-Methyl-4-amino-5-hydroxymethylpyrimidine diphosphate  (cytosol)
   Genes: Pseudomonas_E_sp._S36_bc31__testmultiplegenomes.RAST.CDS.5020

4. 2 methyl 4 amino 5 hydroxymethylpyrimidine diphosphate 4 methyl 5 2 phosphoethyl thiazole 2 methyl 4 aminopyridine 5 methenyltransferase, EC 2.5.1.3
   4-Methyl-5-(2-phosphoethyl)-thiazole + 2-Methyl-4-amino-5-hydroxymethylpyrimidine diphosphate → Diphosphate + Thiamin monophosphate  (cytosol)
   Genes: Pseudomonas_E_sp._S36_bc31__testmultiplegenomes.RAST.CDS.5019

5. ATP thiamin phosphate phosphotransferase, EC 2.7.4.16
   ATP + H+ + Thiamin monophosphate → ADP + Thiamine diphosphate  (cytosol)
   Genes: Pseudomonas_E_sp._S36_bc31__testmultiplegenomes.RAST.CDS.4951

6. thiamine phosphate diphosphorylase, EC 2.5.1.3
   2 H+ + 2-Methyl-4-amino-5-hydroxymethylpyrimidine diphosphate + 2-(2-Carboxy-4-methylthiazol-5-yl)ethyl phosphate → Diphosphate + CO2 + Thiamin monophosphate  (cytosol)
   Genes: Pseudomonas_E_sp._S36_bc31__testmultiplegenomes.RAST.CDS.5019

7. thiC gene name, EC 4.1.99.17
   S-Adenosyl-L-methionine + 5-amino-1-(5-phospho-D-ribosyl)imidazole ⇌ H+ + L-Methionine + Formate + 4-Amino-2-methyl-5-phosphomethylpyrimidine + 5'-Deoxyadenosine + Carbon monoxide  (cytosol)
   Genes: Pseudomonas_E_sp._S36_bc31__testmultiplegenomes.RAST.CDS.3623

8. 1 Deoxy D xylulose 5 phosphate pyruvate lyase carboxylating, EC 2.2.1.7
   H+ + Pyruvate + Glyceraldehyde 3-phosphate → CO2 + 1-deoxy-D-xylulose 5-phosphate  (cytosol)
   Genes: Pseudomonas_E_sp._S36_bc31__testmultiplegenomes.RAST.CDS.4958

9. glycine oxidase, EC 1.4.3.19
   O2 + Glycine → Hydrogen peroxide + imogly  (cytosol)
   Genes: Pseudomonas_E_sp._S36_bc31__testmultiplegenomes.RAST.CDS.5132 or Pseudomonas_E_sp._S36_bc31__testmultiplegenomes.RAST.CDS.847

Subsystem: Thiamine metabolism